One subsystem of Model Exported from COBRA Toolbox (hongzhonglu/yeast_GEM_multi_omics_analysis), a genome-scale metabolic model of Saccharomyces cerevisiae S288C: 10 reactions and 2 genes.

- H2O + Met-Ala <-> L-methionine + L-alanine in the cytoplasm. Methionine aminopeptidase 2 (MAP 2) (MetAP 2) (EC 3.4.11.18) (Peptidase M), encoded by MAP2 or MAP1. added after new annotation (PR #142)
- H2O + Gly-Met -> L-methionine + L-glycine in the cytoplasm. dipeptidase, no gene assigned.
- H2O + Ala-Asp -> L-aspartate + L-alanine in the cytoplasm. dipeptidase, no gene assigned.
- H2O + Ala-Glu -> L-glutamate + L-alanine in the cytoplasm. L-alanyl-gamma-L-glutamate peptidase, no gene assigned.
- H2O + Ala-Gln -> L-glutamine + L-alanine in the cytoplasm. cytosol nonspecific dipeptidase, no gene assigned.
- H2O + Ala-His -> L-histidine + L-alanine in the cytoplasm. Cytosol non-specific dipeptidase, no gene assigned.
- H2O + Ala-Thr -> L-alanine + L-threonine in the cytoplasm. Cytosol non-specific dipeptidase, no gene assigned.
- H2O + Gly-Asn -> L-asparagine + L-glycine in the cytoplasm. Cytosol non-specific dipeptidase, no gene assigned.
- H2O + Gly-Gln -> L-glutamine + L-glycine in the cytoplasm. Cytosol non-specific dipeptidase, no gene assigned.
- H2O + Gly-Glu -> L-glutamate + L-glycine in the cytoplasm. cytosol nonspecific dipeptidase, no gene assigned.

Genes: MAP2, MAP1

Subsystem: Dipeptidases